PHAs Metabolism in Burkholderia gladioli
Subsystem of Burkholderia.gladioli_15_model (LanCong07/maize), a genome-scale metabolic model of Burkholderia gladioli. It holds 6 reactions.
The model file names no subsystems; reactions are grouped by the subsystem or pathway that their identifiers have in BiGG, VMH, KEGG or MetaCyc, so a group may be only a fragment of its pathway.

- 3 Hydroxy 4Z decenic acid + ATP + CoA => 3 Hydroxy 4Z decenoyl CoA + AMP + Diphosphate in the cytosol. R 3 Hydroxyacid Acyl CoA Synthetase  C101, no gene assigned.
- 3 Hydroxy 4Z decenoyl CoA <=> 2 trans 4 cis decadienoyl CoA + H2O in the cytosol. 3 hydroxyacyl Coa dehydratase   R  3 hydroxy  4Z  decenyl CoA, no gene assigned.
- 3 Hydroxyphenylbutanoyl CoA <=> H2O + 4 Phenyl but 2 enoyl CoA in the cytosol. 3 hydroxyacyl Coa dehydratase   3R  3 hydroxyphenylbutanoyl CoA, no gene assigned.
- 3 Hydroxyphenylbutanoyl CoA + H2O => 3 Hydroxyphenylbutanoic acid + CoA + H+ in the cytosol. R hydroxy phenyl acyl CoA thioesterase  Phenyl C40, no gene assigned.
- 3-Oxooctanoyl-CoA + H+ + NADPH <=> (R)-Hydroxyoctanoyl-CoA + NADP+ in the cytosol. 3R  3 Hydroxyacyl CoANADP oxidoreductase (EC 1.1.1.36), no gene assigned.
- (R)-Hydroxyoctanoyl-CoA <=> H2O + Trans-Oct-2-enoyl-CoA in the cytosol. 3 hydroxyacyl Coa dehydratase   3R  3 hydroxyoctanoyl CoA, no gene assigned.